AGORA 1.03 Anaerostipes caccae DSM 14662: Butanoate metabolism
Organism: Anaerostipes caccae DSM 14662
15 reactions and 18 genes.

1. 4-Hydroxybutanoate:NAD+ oxidoreductase
   4-Hydroxybutanoate + NAD+ <-> H+ + NADH + Succinic semialdehyde  (cytosol)
   Genes: 411490.6.peg.260

2. succinate-semialdehyde dehydrogenase (NAD), reversible
   H2O + NAD+ + Succinic semialdehyde <-> 2 H+ + NADH + Succinate  (cytosol)

3. succinate-semialdehyde dehydrogenase (NADP), reversible
   H2O + NADP+ + Succinic semialdehyde <-> 2 H+ + NADPH + Succinate  (cytosol)
   Genes: 411490.6.peg.1431

4. acetoin dehydrogenase complex
   (R)-Acetoin + CoA + NAD+ <-> acetaldehyde + Acetyl-CoA + H+ + NADH  (cytosol)
   Genes: 411490.6.peg.1484 and 411490.6.peg.1485

5. Acetyl-CoA:acetoacetyl-CoA transferase, reversible
   Acetoacetyl-CoA + acetate <-> acetoacetate + Acetyl-CoA  (cytosol)
   Genes: 411490.6.peg.1732 or 411490.6.peg.3024 or 411490.6.peg.3204

6. acetyl-CoA: 4-hydroxybutanoate CoA transferase
   4-Hydroxybutanoate + Acetyl-CoA <-> 4-Hydroxybutyryl-CoA + acetate  (cytosol)
   Genes: 411490.6.peg.259

7. 3-hydroxybutyryl-CoA dehydratase
   4-Hydroxybutyryl-CoA <-> 3-Butenoyl-CoA + H2O  (cytosol)
   Genes: 411490.6.peg.2559

8. Vinylacetyl-CoA delta3-delta2-isomerase
   3-Butenoyl-CoA <-> crotonoyl-CoA(4-)  (cytosol)
   Genes: 411490.6.peg.2559

9. acyl-CoA dehydrogenase (butanoyl-CoA)
   crotonoyl-CoA(4-) + H+ + NADH -> Butanoyl-CoA + NAD+  (cytosol)
   Genes: 411490.6.peg.1351 or (411490.6.peg.2752 and 411490.6.peg.2755) or 411490.6.peg.3206 or 411490.6.peg.342 or 411490.6.peg.545 or 411490.6.peg.594

10. Butyryl-CoA:acetate CoA-transferase
   acetate + Butanoyl-CoA -> Acetyl-CoA + butyrate  (cytosol)

11. Conversion of crotonoyl-CoA to butyryl-CoA by Bcd-Etf complex
   crotonoyl-CoA(4-) + Oxidized ferredoxin + 2 H+ + 2 NADH <-> Butanoyl-CoA + Reduced ferredoxin + 2 NAD+  (cytosol)

12. Ferredoxin:NAD oxidoreductase, generating a proton motive force
   Reduced ferredoxin [cytosol] + NAD+ [cytosol] <-> Oxidized ferredoxin [cytosol] + H+ [extracellular space] + NADH [cytosol]

13. acetoacetyl-CoA reductase reversible
   Acetoacetyl-CoA + H+ + NADPH -> (S)-3-hydroxybutanoyl-CoA(4-) + NADP+  (cytosol)
   Genes: 411490.6.peg.343

14. (S)-3-Hydroxybutanoyl-coa[c] 3-epimerase
   (S)-3-hydroxybutanoyl-CoA(4-) <-> (R)-3-hydroxybutanoyl-CoA(4-)  (cytosol)

15. (S,S)-Butane-2,3-diol:NAD+ oxidoreductase
   (S,S)-2,3-Butanediol + NAD+ <-> (S)-Acetoin + H+ + NADH  (cytosol)
   Genes: 411490.6.peg.2454

Genes: 411490.6.peg.2559, 411490.6.peg.260, 411490.6.peg.1732, 411490.6.peg.3024, 411490.6.peg.3204, 411490.6.peg.259, 411490.6.peg.1351, 411490.6.peg.2752, 411490.6.peg.2755, 411490.6.peg.3206, 411490.6.peg.342, 411490.6.peg.545, 411490.6.peg.594, 411490.6.peg.1484, 411490.6.peg.1485, 411490.6.peg.343, 411490.6.peg.2454, 411490.6.peg.1431